One subsystem of 1226325.0 (lanl/friendlyNets), a genome-scale metabolic model of Clostridium sp. KLE 1755: 4 reactions and 9 genes.
The model file names no subsystems; reactions are grouped by the subsystem or pathway that their identifiers have in BiGG, VMH, KEGG or MetaCyc, so a group may be only a fragment of its pathway.

1. (3R)-3-Hydroxybutanoyl-CoA hydro-lyase, EC 4.2.1.55
   (R)-3-Hydroxybutanoyl-CoA <=> Crotonyl-CoA + H2O  (cytosol)
   Genes: WP_268063057.1

2. (R,R)-tartrate hydro-lyase (oxaloacetate-forming), EC 4.2.1.32
   Tartrate => H2O + Oxaloacetate  (cytosol)
   Genes: WP_268059767.1 or WP_268060154.1 or WP_268059768.1 or WP_268060155.1

3. Glycolate:oxygen 2-oxidoreductase, EC 1.1.3.15
   Glycolate + O2 => Glyoxalate + H2O2  (cytosol)
   Genes: WP_268062876.1 or WP_268062881.1 or WP_268063135.1

4. 4-hydroxy-2-oxoglutarate glyoxylate-lyase (pyruvate-forming), EC 4.1.3.16, 4.1.3.42
   4-Hydroxy-2-oxoglutarate <=> Pyruvate + Glyoxalate  (cytosol)
   Genes: WP_268060112.1 and WP_268060112.1

Subsystem: Glyoxylate and dicarboxylate metabolism